Model Exported from COBRA Toolbox (emilpaulitz/PCM): MetaCyc:glycolysis IV
Organism: an organism or community that the file does not name
27 reactions and 16 genes.

1. Pyr kinase, EC 2.7.1.40
   Adenosine 5-diphosphate + Phosphoenolpyruvate + H+, proton + 0.00453478 prot_G00109 + 0.00471312 prot_G00682 -> Adenosine 5-triphosphate + Pyruvate  (chloroplast)
   Genes: ATAre_6_1G38800 and ATAre_6_3G32050
   Rhea 18157, 18158; KEGG R00200; MetaNetX MNXR103371

2. ATP:D-fructose-6-phosphate 1-phosphotransferase, EC 2.7.1.11
   Adenosine 5-triphosphate + H+, proton + D-Fructose 6-phosphate + 0.446449 prot_G00492 -> Adenosine 5-diphosphate + Fructose 1,6-bisphosphate  (chloroplast)
   Genes: ATAre_6_2G22060
   Rhea 16109, 16110; KEGG R00756; MetaNetX MNXR145952

3. Pyr kinase, EC 2.7.1.40
   Adenosine 5-diphosphate + Phosphoenolpyruvate + H+, proton + 0.00471312 prot_G00682 + 0.00459929 prot_G01339 -> Adenosine 5-triphosphate + Pyruvate  (chloroplast)
   Genes: ATAre_6_3G32050 and ATAre_6_5G51160
   Rhea 18157, 18158; KEGG R00200; MetaNetX MNXR103371

4. ATP:D-fructose-6-phosphate 1-phosphotransferase, EC 2.7.1.11
   Adenosine 5-triphosphate + H+, proton + D-Fructose 6-phosphate + 0.226449 prot_G01431 -> Adenosine 5-diphosphate + Fructose 1,6-bisphosphate  (chloroplast)
   Genes: ATAre_6_5G59660
   Rhea 16109, 16110; KEGG R00756; MetaNetX MNXR145952

5. ATP:3-phospho-D-glycerate 1-phosphotransferase (reversible), EC 2.7.2.3
   Adenosine 5-diphosphate + 3-Phospho-D-glyceroyl phosphate + 0.00435941 prot_G00084 -> Adenosine 5-triphosphate + 3-Phosphoglycerate  (chloroplast)
   Genes: ATAre_6_1G50190
   Rhea 14801, 14802; KEGG R01512; MetaNetX MNXR191159

6. ATP:3-phospho-D-glycerate 1-phosphotransferase, EC 2.7.2.3
   Adenosine 5-triphosphate + 3-Phosphoglycerate + 0.135518 prot_G00084 -> Adenosine 5-diphosphate + 3-Phospho-D-glyceroyl phosphate  (chloroplast)
   Genes: ATAre_6_1G50190
   Rhea 14801, 14802; KEGG R01512; MetaNetX MNXR191159

7. ATP:3-phospho-D-glycerate 1-phosphotransferase (reversible), EC 2.7.2.3
   Adenosine 5-diphosphate + 3-Phospho-D-glyceroyl phosphate + 0.00436922 prot_G00877 -> Adenosine 5-triphosphate + 3-Phosphoglycerate  (chloroplast)
   Genes: ATAre_6_3G21560
   Rhea 14801, 14802; KEGG R01512; MetaNetX MNXR191159

8. ATP:3-phospho-D-glycerate 1-phosphotransferase, EC 2.7.2.3
   Adenosine 5-triphosphate + 3-Phosphoglycerate + 0.135823 prot_G00877 -> Adenosine 5-diphosphate + 3-Phospho-D-glyceroyl phosphate  (chloroplast)
   Genes: ATAre_6_3G21560
   Rhea 14801, 14802; KEGG R01512; MetaNetX MNXR191159

9. D-glyceraldehyde-3-phosphate:NAD+ oxidoreductase (phosphorylating) (reversible), EC 1.2.1.12, 1.2.1.59
   NADH + H+, proton + 3-Phospho-D-glyceroyl phosphate + 0.140667 prot_G00097 -> Orthophosphate + Glyceraldehyde 3-phosphate + NAD+  (chloroplast)
   Genes: ATAre_6_1G24990
   Rhea 10300, 10301; KEGG R01061; MetaNetX MNXR191943

10. D-glyceraldehyde-3-phosphate aldose-ketose-isomerase, EC 5.3.1.1
   Glyceraldehyde 3-phosphate + 0.00227585 prot_G00616 -> glycerone phosphate  (chloroplast)
   Genes: ATAre_6_2G20960
   Rhea 18585, 18586; KEGG R01015; MetaNetX MNXR146574

11. D-glyceraldehyde-3-phosphate aldose-ketose-isomerase (reversible), EC 5.3.1.1
   glycerone phosphate + 0.00710571 prot_G00616 -> Glyceraldehyde 3-phosphate  (chloroplast)
   Genes: ATAre_6_2G20960
   Rhea 18585, 18586; KEGG R01015; MetaNetX MNXR146574

12. D-glyceraldehyde 3-phosphate:NADP+ oxidoreductase, EC 1.2.1.9, 1.2.1.90
   H2O, water + NADP+ + Glyceraldehyde 3-phosphate + 0.44804 prot_standard -> NADPH + 2 H+, proton + 3-Phosphoglycerate  (chloroplast)
   Rhea 14669, 14670; KEGG R01058; MetaNetX MNXR147145
   Note: Imported from aragem model, gpr from Uniprot

13. D-glyceraldehyde-3-phosphate:NAD+ oxidoreductase (phosphorylating) (reversible), EC 1.2.1.12, 1.2.1.59
   NADH + H+, proton + 3-Phospho-D-glyceroyl phosphate + 0.140475 prot_G00209 -> Orthophosphate + Glyceraldehyde 3-phosphate + NAD+  (chloroplast)
   Genes: ATAre_6_1G70960
   Rhea 10300, 10301; KEGG R01061; MetaNetX MNXR191943

14. D-glyceraldehyde-3-phosphate:NAD+ oxidoreductase (phosphorylating), EC 1.2.1.12, 1.2.1.59
   Orthophosphate + Glyceraldehyde 3-phosphate + NAD+ + 0.0862292 prot_G00097 -> NADH + H+, proton + 3-Phospho-D-glyceroyl phosphate  (chloroplast)
   Genes: ATAre_6_1G24990
   Rhea 10300, 10301; KEGG R01061; MetaNetX MNXR191943

15. D-fructose-1,6-bisphosphate D-glyceraldehyde-3-phosphate-lyase (glycerone-phosphate-forming) (reversible), EC 4.1.2.13
   4 H+, proton + glycerone phosphate + Glyceraldehyde 3-phosphate + 1.22417 prot_G00602 -> Fructose 1,6-bisphosphate  (chloroplast)
   Genes: ATAre_6_2G10120
   Rhea 14729, 14730; KEGG R01068; MetaNetX MNXR153519

16. D-fructose-1,6-bisphosphate D-glyceraldehyde-3-phosphate-lyase (glycerone-phosphate-forming), EC 4.1.2.13
   Fructose 1,6-bisphosphate + 0.151835 prot_G00602 -> 4 H+, proton + glycerone phosphate + Glyceraldehyde 3-phosphate  (chloroplast)
   Genes: ATAre_6_2G10120
   Rhea 14729, 14730; KEGG R01068; MetaNetX MNXR153519

17. D-fructose-1,6-bisphosphate D-glyceraldehyde-3-phosphate-lyase (glycerone-phosphate-forming) (reversible), EC 4.1.2.13
   4 H+, proton + glycerone phosphate + Glyceraldehyde 3-phosphate + 1.23965 prot_G00587 -> Fructose 1,6-bisphosphate  (chloroplast)
   Genes: ATAre_6_2G21130
   Rhea 14729, 14730; KEGG R01068; MetaNetX MNXR153519

18. D-fructose-1,6-bisphosphate D-glyceraldehyde-3-phosphate-lyase (glycerone-phosphate-forming), EC 4.1.2.13
   Fructose 1,6-bisphosphate + 0.153755 prot_G00587 -> 4 H+, proton + glycerone phosphate + Glyceraldehyde 3-phosphate  (chloroplast)
   Genes: ATAre_6_2G21130
   Rhea 14729, 14730; KEGG R01068; MetaNetX MNXR153519

19. D-fructose-1,6-bisphosphate D-glyceraldehyde-3-phosphate-lyase (glycerone-phosphate-forming) (reversible), EC 4.1.2.13
   4 H+, proton + glycerone phosphate + Glyceraldehyde 3-phosphate + 1.24274 prot_G01073 -> Fructose 1,6-bisphosphate  (chloroplast)
   Genes: ATAre_6_4G46010
   Rhea 14729, 14730; KEGG R01068; MetaNetX MNXR153519

20. D-fructose-1,6-bisphosphate D-glyceraldehyde-3-phosphate-lyase (glycerone-phosphate-forming), EC 4.1.2.13
   Fructose 1,6-bisphosphate + 0.154139 prot_G01073 -> 4 H+, proton + glycerone phosphate + Glyceraldehyde 3-phosphate  (chloroplast)
   Genes: ATAre_6_4G46010
   Rhea 14729, 14730; KEGG R01068; MetaNetX MNXR153519

21. D-glyceraldehyde-3-phosphate:NAD+ oxidoreductase (phosphorylating), EC 1.2.1.12, 1.2.1.59
   Orthophosphate + Glyceraldehyde 3-phosphate + NAD+ + 0.0861111 prot_G00209 -> NADH + H+, proton + 3-Phospho-D-glyceroyl phosphate  (chloroplast)
   Genes: ATAre_6_1G70960
   Rhea 10300, 10301; KEGG R01061; MetaNetX MNXR191943

22. D-phosphoglycerate 2,3-phosphomutase (reversible), EC 5.4.2.11, 5.4.2.12
   3-Phosphoglycerate + 0.016403 prot_G00282 -> 2-Phosphoglycerate  (chloroplast)
   Genes: ATAre_6_1G30420
   Rhea 15901, 15902; KEGG R01518; MetaNetX MNXR102547

23. 2-phospho-D-glycerate hydro-lyase (phosphoenolpyruvate-forming), EC 4.2.1.11
   2-Phosphoglycerate + 0.0517983 prot_G00156 -> H2O, water + Phosphoenolpyruvate  (chloroplast)
   Genes: ATAre_6_1G65710
   Rhea 10164, 10165; KEGG R00658; MetaNetX MNXR97932

24. 2-phospho-D-glycerate hydro-lyase (phosphoenolpyruvate-forming) (reversible), EC 4.2.1.11
   H2O, water + Phosphoenolpyruvate + 0.34968 prot_G00156 -> 2-Phosphoglycerate  (chloroplast)
   Genes: ATAre_6_1G65710
   Rhea 10164, 10165; KEGG R00658; MetaNetX MNXR97932

25. D-phosphoglycerate 2,3-phosphomutase, EC 5.4.2.11, 5.4.2.12
   2-Phosphoglycerate + 0.00271675 prot_G00282 -> 3-Phosphoglycerate  (chloroplast)
   Genes: ATAre_6_1G30420
   Rhea 15901, 15902; KEGG R01518; MetaNetX MNXR102547

26. D-phosphoglycerate 2,3-phosphomutase (reversible), EC 5.4.2.11, 5.4.2.12
   3-Phosphoglycerate + 0.016358 prot_G00275 -> 2-Phosphoglycerate  (chloroplast)
   Genes: ATAre_6_1G69540
   Rhea 15901, 15902; KEGG R01518; MetaNetX MNXR102547

27. D-phosphoglycerate 2,3-phosphomutase, EC 5.4.2.11, 5.4.2.12
   2-Phosphoglycerate + 0.00270929 prot_G00275 -> 3-Phosphoglycerate  (chloroplast)
   Genes: ATAre_6_1G69540
   Rhea 15901, 15902; KEGG R01518; MetaNetX MNXR102547

Genes: ATAre_6_1G38800, ATAre_6_3G32050, ATAre_6_5G51160, ATAre_6_1G65710, ATAre_6_2G22060, ATAre_6_5G59660, ATAre_6_2G20960, ATAre_6_1G24990, ATAre_6_1G70960, ATAre_6_2G10120, ATAre_6_2G21130, ATAre_6_4G46010, ATAre_6_1G50190, ATAre_6_3G21560, ATAre_6_1G30420, ATAre_6_1G69540